Pathway: Metabolic pathways - Klebsiella pneumoniae subsp. pneumoniae KPNIH31 (part 5 of 12)
KEGG pathway kpy01100
Organism: Klebsiella pneumoniae subsp. pneumoniae KPNIH31 (Prokaryotes > Bacteria > Enterobacteria > Klebsiella)
Derived from the reference map by orthology, which does not show that the pathway is active here.

Coenzyme A biosynthesis, pantothenate => CoA (module M00120, complete in this genome):
Step 3: (R)-4'-Phosphopantothenoyl-L-cysteine <=> Pantetheine 4'-phosphate. (R)-4'-Phosphopantothenoyl-L-cysteine <=> Pantetheine 4'-phosphate + CO2 (R03269, EC 4.1.1.36). Catalysed by phosphopantothenoylcysteine decarboxylase / phosphopantothenate---cysteine ligase: KPNIH31_24965.
Step 4: Pantetheine 4'-phosphate <=> Dephospho-CoA. ATP + Pantetheine 4'-phosphate <=> Diphosphate + Dephospho-CoA (R03035, EC 2.7.7.3). Catalysed by pantetheine-phosphate adenylyltransferase: coaD (KPNIH31_24940).
Step 5: Dephospho-CoA <=> CoA. ATP + Dephospho-CoA <=> ADP + CoA (R00130, EC 2.7.1.24). Catalysed by dephospho-CoA kinase: coaE (KPNIH31_03660).

Biotin biosynthesis, pimeloyl-ACP/CoA => biotin (module M00123, complete in this genome):
Step 1: Pimeloyl-[acyl-carrier protein] <=> 8-Amino-7-oxononanoate. Pimeloyl-[acyl-carrier protein] + L-Alanine <=> 8-Amino-7-oxononanoate + Acyl-carrier protein + CO2 (R10124, EC 2.3.1.47). Catalysed by 8-amino-7-oxononanoate synthase: KPNIH31_08270.
Step 2: New starting compound: Pimeloyl-CoA <=> 8-Amino-7-oxononanoate. Pimeloyl-CoA + L-Alanine <=> 8-Amino-7-oxononanoate + CoA + CO2 (R03210, EC 2.3.1.47). Catalysed by 8-amino-7-oxononanoate synthase: KPNIH31_08270.
Step 3: 8-Amino-7-oxononanoate <=> 7,8-Diaminononanoate. S-Adenosyl-L-methionine + 8-Amino-7-oxononanoate <=> S-Adenosyl-4-methylthio-2-oxobutanoate + 7,8-Diaminononanoate (R03231, EC 2.6.1.62). Catalysed by adenosylmethionine---8-amino-7-oxononanoate aminotransferase: KPNIH31_08260.
Step 4: 7,8-Diaminononanoate <=> Dethiobiotin. ATP + 7,8-Diaminononanoate + CO2 <=> ADP + Orthophosphate + Dethiobiotin (R03182, EC 6.3.3.3). Catalysed by dethiobiotin synthetase: bioD (KPNIH31_08280), KPNIH31_11970.
Step 5: Dethiobiotin <=> Biotin. Dethiobiotin + Sulfur donor + 2 S-Adenosyl-L-methionine + 2 e- + 2 H+ <=> Biotin + 2 L-Methionine + 2 5'-Deoxyadenosine (R01078, EC 2.8.1.6). Catalysed by biotin synthase: KPNIH31_08265.

Homoprotocatechuate degradation, homoprotocatechuate => 2-oxohept-3-enedioate (module M00533, complete in this genome):
Step 1: 3,4-Dihydroxyphenylacetate <=> 2-Hydroxy-5-carboxymethylmuconate semialdehyde. 3,4-Dihydroxyphenylacetate + Oxygen <=> 2-Hydroxy-5-carboxymethylmuconate semialdehyde (R03303, EC 1.13.11.15). Catalysed by 3,4-dihydroxyphenylacetate 2,3-dioxygenase: KPNIH31_04660.
Step 2: 2-Hydroxy-5-carboxymethylmuconate semialdehyde <=> 5-Carboxymethyl-2-hydroxymuconate. 2-Hydroxy-5-carboxymethylmuconate semialdehyde + NAD+ + H2O <=> 5-Carboxymethyl-2-hydroxymuconate + NADH + H+ (R04418, EC 1.2.1.60). Catalysed by 5-carboxymethyl-2-hydroxymuconic-semialdehyde dehydrogenase: KPNIH31_04655.
Step 3: 5-Carboxymethyl-2-hydroxymuconate <=> 5-Carboxy-2-oxohept-3-enedioate (R04379, EC 5.3.3.10). Catalysed by 5-carboxymethyl-2-hydroxymuconate isomerase: KPNIH31_04665.
Step 4: 5-Carboxy-2-oxohept-3-enedioate <=> 2-Hydroxyhepta-2,4-dienedioate. 5-Carboxy-2-oxohept-3-enedioate <=> 2-Hydroxyhepta-2,4-dienedioate + CO2 (R04380, EC 4.1.1.68). Catalysed by 5-oxopent-3-ene-1,2,5-tricarboxylate decarboxylase / 2-hydroxyhepta-2,4-diene-1,7-dioate isomerase: KPNIH31_04645, KPNIH31_04650.
Step 5: 2-Hydroxyhepta-2,4-dienedioate <=> 2-Oxohept-3-enedioate. 2-Oxohept-3-enedioate <=> 2-Hydroxyhepta-2,4-dienedioate (R04134, EC 5.3.3.-). Catalysed by 5-oxopent-3-ene-1,2,5-tricarboxylate decarboxylase / 2-hydroxyhepta-2,4-diene-1,7-dioate isomerase: KPNIH31_04645, KPNIH31_04650.

Ascorbate degradation, ascorbate => D-xylulose-5P (module M00550, complete in this genome):
Step 1: Ascorbate <=> L-Ascorbate 6-phosphate. Protein N(pi)-phospho-L-histidine + Ascorbate <=> Protein histidine + L-Ascorbate 6-phosphate (R07671, EC 2.7.1.194). Catalysed by ascorbate PTS system EIIA or EIIAB component: KPNIH31_00265, KPNIH31_02395, KPNIH31_05850, cmtB (KPNIH31_12850); ascorbate PTS system EIIB component: KPNIH31_00245, KPNIH31_02390, KPNIH31_05845, KPNIH31_12845; ascorbate PTS system EIIC component: KPNIH31_00250, KPNIH31_02385, KPNIH31_05840, KPNIH31_12840.
Step 2: L-Ascorbate 6-phosphate <=> 3-Dehydro-L-gulonate 6-phosphate. L-Ascorbate 6-phosphate + H2O <=> 3-Dehydro-L-gulonate 6-phosphate (R07677, EC 3.1.1.-). Catalysed by L-ascorbate 6-phosphate lactonase: KPNIH31_02380.
Step 3: 3-Dehydro-L-gulonate 6-phosphate <=> L-Xylulose 5-phosphate. 3-Dehydro-L-gulonate 6-phosphate + H+ <=> L-Xylulose 5-phosphate + CO2 (R07125, EC 4.1.1.85). Catalysed by 3-dehydro-L-gulonate-6-phosphate decarboxylase: ulaD (KPNIH31_02400).
Step 4: L-Xylulose 5-phosphate <=> L-Ribulose 5-phosphate. L-Ribulose 5-phosphate <=> L-Xylulose 5-phosphate (R03244, EC 5.1.3.22). Catalysed by L-ribulose-5-phosphate 3-epimerase: KPNIH31_02405.
Step 5: L-Ribulose 5-phosphate <=> D-Xylulose 5-phosphate (R05850, EC 5.1.3.4). Catalysed by L-ribulose-5-phosphate 4-epimerase: araD (KPNIH31_02410), araD (KPNIH31_03905).

Galactonate degradation, De Ley-Doudoroff pathway, galactonate => glycerate-3P (module M00552, complete in this genome):
Step 1: D-Galactonate <=> 2-Dehydro-3-deoxy-D-galactonate. D-Galactonate <=> 2-Dehydro-3-deoxy-D-galactonate + H2O (R03033, EC 4.2.1.6). Catalysed by galactonate dehydratase: KPNIH31_25615.
Step 2: 2-Dehydro-3-deoxy-D-galactonate <=> 2-Dehydro-3-deoxy-6-phospho-D-galactonate. ATP + 2-Dehydro-3-deoxy-D-galactonate <=> ADP + 2-Dehydro-3-deoxy-6-phospho-D-galactonate (R03387, EC 2.7.1.58). Catalysed by 2-dehydro-3-deoxygalactonokinase: KPNIH31_04555, KPNIH31_25625.
Step 3: 2-Dehydro-3-deoxy-6-phospho-D-galactonate <=> D-Glyceraldehyde 3-phosphate. 2-Dehydro-3-deoxy-6-phospho-D-galactonate <=> Pyruvate + D-Glyceraldehyde 3-phosphate (R01064, EC 4.1.2.21). Catalysed by 2-dehydro-3-deoxyphosphogalactonate aldolase: KPNIH31_04550, KPNIH31_25620.
Step 4: D-Glyceraldehyde 3-phosphate <=> 3-Phospho-D-glyceroyl phosphate. Reaction R01061 (KPNIH31_10315, KPNIH31_11575, KPNIH31_12740), as in step 6 of module M00001.
Step 5: 3-Phospho-D-glyceroyl phosphate <=> 3-Phospho-D-glycerate. Reaction R01512 (KPNIH31_21520), as in step 7 of module M00001.

Galacturonate degradation, bacteria, galacturonate => pyruvate + glyceraldehyde-3P (module M00631, complete in this genome):
Step 1: D-Galacturonate <=> D-Tagaturonate (R01983, EC 5.3.1.12). Catalysed by glucuronate isomerase: KPNIH31_22625.
Step 2: D-Tagaturonate <=> D-Altronate. D-Altronate + NAD+ <=> D-Tagaturonate + NADH + H+ (R02555, EC 1.1.1.58). Catalysed by tagaturonate reductase: KPNIH31_12365.
Step 3: D-Altronate <=> 2-Dehydro-3-deoxy-D-gluconate. D-Altronate <=> 2-Dehydro-3-deoxy-D-gluconate + H2O (R01540, EC 4.2.1.7). Catalysed by altronate hydrolase: KPNIH31_22620.
Step 4: 2-Dehydro-3-deoxy-D-gluconate <=> 2-Dehydro-3-deoxy-6-phospho-D-gluconate. Reaction R01541 (KPNIH31_24425, KPNIH31_24625), as in step 4 of module M00061.
Step 5: 2-Dehydro-3-deoxy-6-phospho-D-gluconate <=> Pyruvate + D-Glyceraldehyde 3-phosphate. Reaction R05605 (KPNIH31_16240), as in step 5 of module M00061.

Arginine succinyltransferase pathway, arginine => glutamate (module M00879, complete in this genome):
Step 1: L-Arginine <=> N2-Succinyl-L-arginine. Succinyl-CoA + L-Arginine <=> CoA + N2-Succinyl-L-arginine (R00832, EC 2.3.1.109). Catalysed by arginine N-succinyltransferase: KPNIH31_10445, KPNIH31_11530.
Step 2: N2-Succinyl-L-arginine <=> N2-Succinyl-L-ornithine. N2-Succinyl-L-arginine + 2 H2O <=> N2-Succinyl-L-ornithine + CO2 + 2 Ammonia (R04189, EC 3.5.3.23). Catalysed by succinylarginine dihydrolase: KPNIH31_10455, KPNIH31_11540.
Step 3: N2-Succinyl-L-ornithine <=> N-Succinyl-L-glutamate 5-semialdehyde. N2-Succinyl-L-ornithine + 2-Oxoglutarate <=> N-Succinyl-L-glutamate 5-semialdehyde + L-Glutamate (R04217, EC 2.6.1.81). Catalysed by succinylornithine aminotransferase: KPNIH31_10440, argD (KPNIH31_11525).
Step 4: N-Succinyl-L-glutamate 5-semialdehyde <=> N-Succinyl-L-glutamate. N-Succinyl-L-glutamate 5-semialdehyde + NAD+ + H2O <=> N-Succinyl-L-glutamate + NADH + H+ (R05049, EC 1.2.1.71). Catalysed by succinylglutamic semialdehyde dehydrogenase: astD (KPNIH31_10450), astD (KPNIH31_11535).
Step 5: N-Succinyl-L-glutamate <=> L-Glutamate. N-Succinyl-L-glutamate + H2O <=> L-Glutamate + Succinate (R00411, EC 3.5.1.96). Catalysed by succinylglutamate desuccinylase: KPNIH31_10460, KPNIH31_11545.

Molybdenum cofactor biosynthesis, GTP => molybdenum cofactor (module M00880, complete in this genome):
Step 1: GTP <=> (8S)-3',8-Cyclo-7,8-dihydroguanosine 5'-triphosphate. GTP + S-Adenosyl-L-methionine + Reduced acceptor <=> (8S)-3',8-Cyclo-7,8-dihydroguanosine 5'-triphosphate + 5'-Deoxyadenosine + L-Methionine + Acceptor (R09394, EC 4.1.99.22). Catalysed by GTP 3',8-cyclase: moaA (KPNIH31_08320).
Step 2: (8S)-3',8-Cyclo-7,8-dihydroguanosine 5'-triphosphate <=> Precursor Z. (8S)-3',8-Cyclo-7,8-dihydroguanosine 5'-triphosphate + H2O <=> Precursor Z + Diphosphate (R11372, EC 4.6.1.17). Catalysed by cyclic pyranopterin monophosphate synthase: moaC (KPNIH31_08330).
Step 3: Precursor Z <=> Molybdopterin. Precursor Z + 2 Thiocarboxy-[sulfur-carrier protein] <=> Molybdopterin + 2 Sulfur-carrier protein (R09395, EC 2.8.1.12). Catalysed by molybdopterin synthase catalytic subunit: moaE (KPNIH31_08340).
Step 4: Molybdopterin <=> Adenylated molybdopterin. ATP + Molybdopterin <=> Diphosphate + Adenylated molybdopterin (R09726, EC 2.7.7.75). Catalysed by molybdopterin adenylyltransferase: KPNIH31_08325; molybdopterin adenylyltransferase: mogA (KPNIH31_04195).
Step 5: Adenylated molybdopterin <=> Molybdoenzyme molybdenum cofactor. Adenylated molybdopterin + Molybdate <=> Molybdoenzyme molybdenum cofactor + AMP + H2O (R09735, EC 2.10.1.1). Catalysed by molybdopterin molybdotransferase: KPNIH31_08590.

Pyrimidine degradation, uracil => 3-hydroxypropanoate (module M00939, complete in this genome):
Step 1: Uracil <=> (Z)-3-Ureidoacrylate peracid. Uracil + Reduced FMN + Oxygen <=> (Z)-3-Ureidoacrylate peracid + FMN (R09936, EC 1.14.99.46). Catalysed by pyrimidine oxygenase: KPNIH31_09465; flavin reductase: KPNIH31_09440.
Step 2: (Z)-3-Ureidoacrylate peracid <=> (Z)-3-Peroxyaminoacrylate. (Z)-3-Ureidoacrylate peracid + H2O <=> (Z)-3-Peroxyaminoacrylate + Carbamate (R09947, EC 3.5.1.110). Catalysed by ureidoacrylate peracid hydrolase: KPNIH31_09460.
Step 3: (Z)-3-Peroxyaminoacrylate <=> Aminoacrylate (R09982). Catalysed by aminoacrylate peracid reductase: KPNIH31_09455.
Step 4: Aminoacrylate <=> 3-Oxopropanoate. Aminoacrylate + H2O <=> 3-Oxopropanoate + Ammonia (R09983, EC 3.5.1.-). Catalysed by aminoacrylate hydrolase: KPNIH31_09450.
Step 5: 3-Oxopropanoate <=> 3-Hydroxypropanoate. 3-Hydroxypropanoate + NADP+ <=> 3-Oxopropanoate + NADPH + H+ (R09289, EC 1.1.1.-). Catalysed by 3-hydroxypropanoate dehydrogenase: KPNIH31_09445; 3-hydroxy acid dehydrogenase / malonic semialdehyde reductase: KPNIH31_12045.

Methionine degradation (module M00035, complete in this genome):
Step 1: L-Methionine <=> S-Adenosyl-L-methionine. Reaction R00177 (KPNIH31_21635), as in step 1 of module M00034.
Step 2: S-Adenosyl-L-methionine <=> S-Adenosyl-L-homocysteine. S-Adenosyl-L-methionine + DNA cytosine <=> S-Adenosyl-L-homocysteine + 5-Methylcytosine in DNA (R04858, EC 2.1.1.37). Catalysed by DNA (cytosine-5)-methyltransferase 1: KPNIH31_15295, KPNIH31_16570, KPNIH31_26630.
Step 3: S-Adenosyl-L-homocysteine <=> L-Homocysteine. S-Adenosyl-L-homocysteine + H2O <=> Adenosine + L-Homocysteine (R00192, EC 3.13.2.1). Catalysed by adenosylhomocysteinase: KPNIH31_16770.
Step 4: L-Serine + L-Homocysteine <=> L-Cystathionine. L-Serine + L-Homocysteine <=> L-Cystathionine + H2O (R01290, EC 4.2.1.22). Catalysed by cystathionine beta-synthase: KPNIH31_21765.

Adenine ribonucleotide biosynthesis, IMP => ADP,ATP (module M00049, complete in this genome):
Step 1: IMP <=> N6-(1,2-Dicarboxyethyl)-AMP. GTP + IMP + L-Aspartate <=> GDP + Orthophosphate + N6-(1,2-Dicarboxyethyl)-AMP (R01135, EC 6.3.4.4). Catalysed by adenylosuccinate synthase: KPNIH31_02335.
Step 2: N6-(1,2-Dicarboxyethyl)-AMP <=> AMP. N6-(1,2-Dicarboxyethyl)-AMP <=> Fumarate + AMP (R01083, EC 4.3.2.2). Catalysed by adenylosuccinate lyase: KPNIH31_10000.
Step 3: AMP <=> ADP. ATP + AMP <=> 2 ADP (R00127, EC 2.7.4.3). Catalysed by adenylate kinase: adk (KPNIH31_06420).
Step 4: ADP <=> ATP. ATP + NDP <=> ADP + Nucleoside triphosphate (R00331, EC 2.7.4.6). Catalysed by nucleoside-diphosphate kinase: KPNIH31_19005.

Polyamine biosynthesis, arginine => agmatine => putrescine => spermidine (module M00133, complete in this genome):
Step 1: L-Arginine <=> Agmatine. L-Arginine <=> Agmatine + CO2 (R00566, EC 4.1.1.19). Catalysed by arginine decarboxylase: KPNIH31_21625.
Step 2: Agmatine <=> Putrescine. Agmatine + H2O <=> Putrescine + Urea (R01157, EC 3.5.3.11). Catalysed by agmatinase: KPNIH31_21620.
Step 3: New starting compound: S-Adenosyl-L-methionine <=> S-Adenosylmethioninamine. Reaction R00178 (KPNIH31_03545), as in step 2 of module M00034.
Step 4: S-Adenosylmethioninamine + Putrescine <=> Spermidine. Reaction R01920 (KPNIH31_03540), as in step 3 of module M00034.

CMP-KDO biosynthesis, ribulose-5P => CMP-KDO (module M00063, complete in this genome):
Step 1: D-Ribulose 5-phosphate <=> D-Arabinose 5-phosphate. D-Arabinose 5-phosphate <=> D-Ribulose 5-phosphate (R01530, EC 5.3.1.13). Catalysed by arabinose-5-phosphate isomerase: KPNIH31_23020.
Step 2: D-Arabinose 5-phosphate <=> 3-Deoxy-D-manno-octulosonate 8-phosphate. 3-Deoxy-D-manno-octulosonate 8-phosphate + Orthophosphate <=> Phosphoenolpyruvate + D-Arabinose 5-phosphate + H2O (R03254, EC 2.5.1.55). Catalysed by 2-dehydro-3-deoxyphosphooctonate aldolase (KDO 8-P synthase): KPNIH31_15595.
Step 3: 3-Deoxy-D-manno-octulosonate 8-phosphate <=> 3-Deoxy-D-manno-octulosonate. 3-Deoxy-D-manno-octulosonate 8-phosphate + H2O <=> 3-Deoxy-D-manno-octulosonate + Orthophosphate (R03350, EC 3.1.3.45). Catalysed by 3-deoxy-D-manno-octulosonate 8-phosphate phosphatase (KDO 8-P phosphatase): KPNIH31_23025.
Step 4: 3-Deoxy-D-manno-octulosonate <=> CMP-3-deoxy-D-manno-octulosonate. CTP + 3-Deoxy-D-manno-octulosonate <=> Diphosphate + CMP-3-deoxy-D-manno-octulosonate (R03351, EC 2.7.7.38). Catalysed by 3-deoxy-manno-octulosonate cytidylyltransferase (CMP-KDO synthetase): KPNIH31_09035.

Formaldehyde assimilation, ribulose monophosphate pathway (module M00345, complete in this genome):
Step 1: D-Ribulose 5-phosphate + Formaldehyde <=> D-arabino-Hex-3-ulose 6-phosphate (R05338, EC 4.1.2.43). Catalysed by 3-hexulose-6-phosphate synthase: KPNIH31_18210.
Step 2: D-arabino-Hex-3-ulose 6-phosphate <=> D-Fructose 6-phosphate (R05339, EC 5.3.1.27). Catalysed by 6-phospho-3-hexuloisomerase: KPNIH31_18205.
Step 3: D-Fructose 6-phosphate <=> D-Fructose 1,6-bisphosphate. Reaction R00756 (KPNIH31_00240, KPNIH31_00395, KPNIH31_15325), as in step 3 of module M00001.
Step 4: D-Fructose 1,6-bisphosphate <=> D-Glyceraldehyde 3-phosphate. Reaction R01068 (KPNIH31_00255, KPNIH31_05830, KPNIH31_21515, KPNIH31_17180), as in step 4 of module M00001.

Histidine degradation, histidine => N-formiminoglutamate => glutamate (module M00045, complete in this genome):
Step 1: L-Histidine <=> Urocanate. L-Histidine <=> Urocanate + Ammonia (R01168, EC 4.3.1.3). Catalysed by histidine ammonia-lyase: KPNIH31_08240.
Step 2: Urocanate <=> 4-Imidazolone-5-propanoate. 4-Imidazolone-5-propanoate <=> Urocanate + H2O (R02914, EC 4.2.1.49). Catalysed by urocanate hydratase: KPNIH31_08235.
Step 3: 4-Imidazolone-5-propanoate <=> N-Formimino-L-glutamate. 4-Imidazolone-5-propanoate + H2O <=> N-Formimino-L-glutamate (R02288, EC 3.5.2.7). Catalysed by imidazolonepropionase: KPNIH31_08220.
Step 4: N-Formimino-L-glutamate <=> N-Formyl-L-glutamate. Reaction R02286. No gene is listed for this step.
Step 5: N-Formyl-L-glutamate <=> L-Glutamate. Reaction R00525. No gene is listed for this step.
  Alternative to steps 4-5: N-Formimino-L-glutamate <=> L-Glutamate. N-Formimino-L-glutamate + H2O <=> L-Glutamate + Formamide (R02285, EC 3.5.3.8). Catalysed by formiminoglutamase: KPNIH31_08225.

Assimilatory sulfate reduction, sulfate => H2S (module M00176, complete in this genome):
Step 1: Sulfate <=> Adenylyl sulfate. ATP + Sulfate <=> Diphosphate + Adenylyl sulfate (R00529, EC 2.7.7.4). Catalysed by sulfate adenylyltransferase subunit 1: cysN (KPNIH31_20265); sulfate adenylyltransferase subunit 2: KPNIH31_20270.
Step 2: Adenylyl sulfate <=> 3'-Phosphoadenylyl sulfate. ATP + Adenylyl sulfate <=> ADP + 3'-Phosphoadenylyl sulfate (R00509, EC 2.7.1.25). Catalysed by adenylylsulfate kinase: KPNIH31_20260.
Step 3: 3'-Phosphoadenylyl sulfate <=> Sulfite. Thioredoxin + 3'-Phosphoadenylyl sulfate <=> Thioredoxin disulfide + Sulfite + Adenosine 3',5'-bisphosphate (R02021, EC 1.8.4.8). Catalysed by phosphoadenosine phosphosulfate reductase: KPNIH31_20335.
Step 4: Sulfite <=> Hydrogen sulfide. Hydrogen sulfide + 3 NADP+ + 3 H2O <=> Sulfite + 3 NADPH + 3 H+ (R00858, EC 1.8.1.2). Catalysed by sulfite reductase (NADPH) flavoprotein alpha-component: cysJ (KPNIH31_20345); sulfite reductase (NADPH) hemoprotein beta-component: KPNIH31_20340.

Glycine cleavage system (module M00621, complete in this genome):
Step 1: Glycine + Lipoylprotein <=> [Protein]-S8-aminomethyldihydrolipoyllysine + CO2 (R03425, EC 1.4.4.2). Catalysed by glycine cleavage system P protein (glycine dehydrogenase): KPNIH31_21430.
Step 2: [Protein]-S8-aminomethyldihydrolipoyllysine + Tetrahydrofolate <=> Dihydrolipoylprotein + 5,10-Methylenetetrahydrofolate + Ammonia (R04125, EC 2.1.2.10). Catalysed by glycine cleavage system T protein (aminomethyltransferase): gcvT (KPNIH31_21440).
Step 3: Dihydrolipoylprotein <=> Lipoylprotein. Dihydrolipoylprotein + NAD+ <=> Lipoylprotein + NADH + H+ (R03815, EC 1.8.1.4). Catalysed by dihydrolipoyl dehydrogenase: KPNIH31_02800, KPNIH31_03580.
Step 4: From the substrate of step 2: Glycine + Tetrahydrofolate <=> Ammonia + 5,10-Methylenetetrahydrofolate. Glycine + Tetrahydrofolate + NAD+ <=> 5,10-Methylenetetrahydrofolate + Ammonia + CO2 + NADH + H+ (R01221, EC 1.4.1.27). Catalysed by glycine cleavage system P protein (glycine dehydrogenase): KPNIH31_21430; dihydrolipoyl dehydrogenase: KPNIH31_02800, KPNIH31_03580; glycine cleavage system T protein (aminomethyltransferase): gcvT; glycine cleavage system H protein: KPNIH31_21435.

Galactose degradation, Leloir pathway, galactose => alpha-D-glucose-1P (module M00632, complete in this genome):
Step 1: D-Galactose <=> alpha-D-Galactose (R10619, EC 5.1.3.3). Catalysed by aldose 1-epimerase: galM (KPNIH31_08080).
Step 2: alpha-D-Galactose <=> alpha-D-Galactose 1-phosphate. ATP + alpha-D-Galactose <=> ADP + alpha-D-Galactose 1-phosphate (R01092, EC 2.7.1.6). Catalysed by galactokinase: KPNIH31_08085.
Step 3: alpha-D-Galactose 1-phosphate + UDP-glucose <=> UDP-alpha-D-galactose + D-Glucose 1-phosphate. UDP-glucose + alpha-D-Galactose 1-phosphate <=> D-Glucose 1-phosphate + UDP-alpha-D-galactose (R00955, EC 2.7.7.12). Catalysed by UDPglucose--hexose-1-phosphate uridylyltransferase: KPNIH31_08090.
Step 4: UDP-alpha-D-galactose <=> UDP-glucose. UDP-glucose <=> UDP-alpha-D-galactose (R00291, EC 5.1.3.2). Catalysed by UDP-glucose 4-epimerase: KPNIH31_08095.

Catechol ortho-cleavage, catechol => 3-oxoadipate (module M00568, complete in this genome):
Step 1: Catechol <=> cis,cis-Muconate. Catechol + Oxygen <=> cis,cis-Muconate (R00817, EC 1.13.11.1). Catalysed by catechol 1,2-dioxygenase: KPNIH31_13540.
Step 2: cis,cis-Muconate <=> (S)-5-Oxo-2,5-dihydrofuran-2-acetate (R06989, EC 5.5.1.1). Catalysed by muconate cycloisomerase: KPNIH31_13550.
Step 3: (S)-5-Oxo-2,5-dihydrofuran-2-acetate <=> 2-Oxo-2,3-dihydrofuran-5-acetate (R06990, EC 5.3.3.4). Catalysed by muconolactone D-isomerase: KPNIH31_13545.
Step 4: 2-Oxo-2,3-dihydrofuran-5-acetate <=> 3-Oxoadipate. 2-Oxo-2,3-dihydrofuran-5-acetate + H2O <=> 3-Oxoadipate (R02991, EC 3.1.1.24). Catalysed by 3-oxoadipate enol-lactonase: KPNIH31_11795.

Leucine biosynthesis, 2-oxoisovalerate => 2-oxoisocaproate (module M00432, complete in this genome):
Step 1: 3-Methyl-2-oxobutanoic acid + Acetyl-CoA <=> alpha-Isopropylmalate. alpha-Isopropylmalate + CoA <=> Acetyl-CoA + 3-Methyl-2-oxobutanoic acid + H2O (R01213, EC 2.3.3.13). Catalysed by 2-isopropylmalate synthase: KPNIH31_03795, KPNIH31_19765.
Step 2: alpha-Isopropylmalate => (2R,3S)-3-Isopropylmalate. alpha-Isopropylmalate <=> 2-Isopropylmaleate + H2O (R03968, EC 4.2.1.33). Catalysed by 3-isopropylmalate/(R)-2-methylmalate dehydratase large subunit: KPNIH31_03805; 3-isopropylmalate/(R)-2-methylmalate dehydratase small subunit: leuD (KPNIH31_03810). Then: (2R,3S)-3-Isopropylmalate <=> 2-Isopropylmaleate + H2O (R04001, EC 4.2.1.33). Catalysed by 3-isopropylmalate/(R)-2-methylmalate dehydratase large subunit: KPNIH31_03805; 3-isopropylmalate/(R)-2-methylmalate dehydratase small subunit: leuD.
Step 3: (2R,3S)-3-Isopropylmalate <=> 4-Methyl-2-oxopentanoate. (2R,3S)-3-Isopropylmalate + NAD+ <=> (2S)-2-Isopropyl-3-oxosuccinate + NADH + H+ (R04426, EC 1.1.1.85). Catalysed by 3-isopropylmalate dehydrogenase: KPNIH31_03800. Then: 4-Methyl-2-oxopentanoate + CO2 <=> (2S)-2-Isopropyl-3-oxosuccinate (R01652). Non-enzymatic.

Fatty acid biosynthesis, initiation (module M00082, complete in this genome):
Step 1: Acetyl-CoA <=> Malonyl-CoA. ATP + Acetyl-CoA + HCO3- <=> ADP + Orthophosphate + Malonyl-CoA (R00742, EC 6.4.1.2). Catalysed by acetyl-CoA carboxylase, biotin carboxylase subunit: KPNIH31_23335; acetyl-CoA carboxylase carboxyl transferase subunit alpha: KPNIH31_03160; acetyl-CoA carboxylase carboxyl transferase subunit beta: KPNIH31_18020; acetyl-CoA carboxylase biotin carboxyl carrier protein: KPNIH31_23330.
Step 2: Malonyl-CoA <=> Malonyl-[acyl-carrier protein]. Malonyl-CoA + Acyl-carrier protein <=> CoA + Malonyl-[acyl-carrier protein] (R01626, EC 2.3.1.39). Catalysed by [acyl-carrier-protein] S-malonyltransferase: KPNIH31_09735.
Step 3: From the substrate of step 1: Acetyl-CoA <=> Acetyl-[acyl-carrier protein]. Reaction R01624. No gene is listed for this step.
Step 4: Acetyl-[acyl-carrier protein] + Malonyl-[acyl-carrier protein] <=> Acetoacetyl-[acp]. Reaction R04355 (KPNIH31_18055, KPNIH31_09750, KPNIH31_13025), as in step 1 of module M00083.
  Alternative to steps 3-4: Acetyl-CoA + Malonyl-[acyl-carrier protein] <=> Acetoacetyl-[acp]. Acetyl-CoA + Malonyl-[acyl-carrier protein] <=> Acetoacetyl-[acp] + CoA + CO2 (R10707, EC 2.3.1.180). Catalysed by 3-oxoacyl-[acyl-carrier-protein] synthase III: KPNIH31_09730.

Pyruvate oxidation, pyruvate => acetyl-CoA (module M00307, complete in this genome):
Step 1: Pyruvate + Thiamin diphosphate => 2-(alpha-Hydroxyethyl)thiamine diphosphate. Pyruvate + Thiamin diphosphate <=> 2-(alpha-Hydroxyethyl)thiamine diphosphate + CO2 (R00014, EC 1.2.4.1, 2.2.1.6). Catalysed by pyruvate dehydrogenase E1 component: aceE (KPNIH31_03590); acetolactate synthase I/II/III large subunit: KPNIH31_00625, KPNIH31_03780, KPNIH31_20125, KPNIH31_21545, KPNIH31_25505; acetolactate synthase I/III small subunit: ilvH, KPNIH31_25500; acetolactate synthase II small subunit: ilvM.
Step 2: 2-(alpha-Hydroxyethyl)thiamine diphosphate + Enzyme N6-(lipoyl)lysine <=> [Dihydrolipoyllysine-residue acetyltransferase] S-acetyldihydrolipoyllysine + Thiamin diphosphate (R03270, EC 1.2.4.1). Catalysed by pyruvate dehydrogenase E1 component: aceE.
Step 3: [Dihydrolipoyllysine-residue acetyltransferase] S-acetyldihydrolipoyllysine => Acetyl-CoA + Enzyme N6-(dihydrolipoyl)lysine. Acetyl-CoA + Enzyme N6-(dihydrolipoyl)lysine <=> CoA + [Dihydrolipoyllysine-residue acetyltransferase] S-acetyldihydrolipoyllysine (R02569, EC 2.3.1.12). Catalysed by pyruvate dehydrogenase E2 component (dihydrolipoyllysine-residue acetyltransferase): KPNIH31_02795, aceF (KPNIH31_03585).
  Alternative to steps 1-3: Pyruvate <=> Acetyl-CoA. Pyruvate + CoA + NAD+ <=> Acetyl-CoA + CO2 + NADH + H+ (R00209, EC 1.2.1.104). Catalysed by pyruvate dehydrogenase E1 component: aceE; dihydrolipoyl dehydrogenase: KPNIH31_02800, KPNIH31_03580; pyruvate dehydrogenase E2 component (dihydrolipoyllysine-residue acetyltransferase): KPNIH31_02795, aceF. Alternatively: 2 Reduced ferredoxin + Acetyl-CoA + CO2 + 2 H+ <=> 2 Oxidized ferredoxin + Pyruvate + CoA (R01196, EC 1.2.7.1). Catalysed by pyruvate-ferredoxin/flavodoxin oxidoreductase: KPNIH31_11280. Alternatively: Pyruvate + CoA + Oxidized flavodoxin <=> Acetyl-CoA + CO2 + Reduced flavodoxin (R10866, EC 1.2.8.1). Catalysed by pyruvate-ferredoxin/flavodoxin oxidoreductase: KPNIH31_11280.
Step 4: Enzyme N6-(dihydrolipoyl)lysine <=> Enzyme N6-(lipoyl)lysine. Reaction R07618 (KPNIH31_02800, KPNIH31_03580), as in step 6 of module M00009.

Glycogen biosynthesis, glucose-1P => glycogen/starch (module M00854, complete in this genome):
Step 1: D-Glucose 1-phosphate <=> UDP-glucose. UTP + D-Glucose 1-phosphate <=> Diphosphate + UDP-glucose (R00289, EC 2.7.7.9). Catalysed by UTP--glucose-1-phosphate uridylyltransferase: KPNIH31_15445, KPNIH31_17035.
Step 2: UDP-glucose <=> Amylose. Reaction R00292. No gene is listed for this step.
Step 3: From the substrate of step 1: D-Glucose 1-phosphate <=> ADP-glucose. ATP + D-Glucose 1-phosphate <=> Diphosphate + ADP-glucose (R00948, EC 2.7.7.27). Catalysed by glucose-1-phosphate adenylyltransferase: glgC (KPNIH31_24010).
Step 4: ADP-glucose <=> Amylose. ADP-glucose + Amylose <=> ADP + Amylose (R02421, EC 2.4.1.21). Catalysed by starch synthase: glgA (KPNIH31_24005).
Step 5: Amylose <=> Starch (R02110, EC 2.4.1.18). Catalysed by 1,4-alpha-glucan branching enzyme: KPNIH31_24020.

Lipoic acid biosynthesis, plants and bacteria, octanoyl-ACP => dihydrolipoyl-E2/H (module M00881, complete in this genome):
Step 1: Octanoyl-[acp] <=> [Lipoyl-carrier protein E2]-N6-octanoyl-L-lysine. Octanoyl-[acp] + Lipoyl-carrier protein E2 <=> [Lipoyl-carrier protein E2]-N6-octanoyl-L-lysine + Acyl-carrier protein (R12427, EC 2.3.1.181). Catalysed by lipoyl(octanoyl) transferase: KPNIH31_07570.
Step 2: [Lipoyl-carrier protein E2]-N6-octanoyl-L-lysine <=> Enzyme N6-(dihydrolipoyl)lysine. [Lipoyl-carrier protein E2]-N6-octanoyl-L-lysine + [Fe-S] cluster scaffold protein carrying a [4Fe-4S]2+ cluster + 2 S-Adenosyl-L-methionine + 2 Reduced [2Fe-2S] ferredoxin + 8 H+ <=> Enzyme N6-(dihydrolipoyl)lysine + [Fe-S] cluster scaffold protein + 2 Hydrogen sulfide + 4 Fe2+ + 2 L-Methionine + 2 5'-Deoxyadenosine + 2 Oxidized [2Fe-2S] ferredoxin (R12423, EC 2.8.1.8). Catalysed by lipoyl synthase: KPNIH31_07560.
Step 3: From the substrate of step 1: Octanoyl-[acp] <=> [Glycine cleavage system H]-N6-octanoyl-L-lysine. Octanoyl-[acp] + Glycine cleavage system H <=> [Glycine cleavage system H]-N6-octanoyl-L-lysine + Acyl-carrier protein (R12428, EC 2.3.1.181). Catalysed by lipoyl(octanoyl) transferase: KPNIH31_07570.
Step 4: [Glycine cleavage system H]-N6-octanoyl-L-lysine <=> Dihydrolipoylprotein. [Glycine cleavage system H]-N6-octanoyl-L-lysine + [Fe-S] cluster scaffold protein carrying a [4Fe-4S]2+ cluster + 2 S-Adenosyl-L-methionine + 2 Reduced [2Fe-2S] ferredoxin + 8 H+ <=> Dihydrolipoylprotein + [Fe-S] cluster scaffold protein + 2 Hydrogen sulfide + 4 Fe2+ + 2 L-Methionine + 2 5'-Deoxyadenosine + 2 Oxidized [2Fe-2S] ferredoxin (R12424, EC 2.8.1.8). Catalysed by lipoyl synthase: KPNIH31_07560.

Thiamine salvage pathway, HMP/HET => TMP (module M00899, complete in this genome):
Step 1: 5-(2-Hydroxyethyl)-4-methylthiazole <=> 4-Methyl-5-(2-phosphooxyethyl)thiazole. ATP + 5-(2-Hydroxyethyl)-4-methylthiazole <=> ADP + 4-Methyl-5-(2-phosphooxyethyl)thiazole (R04448, EC 2.7.1.50). Catalysed by hydroxyethylthiazole kinase: KPNIH31_17190.
Step 2: New starting compound: 4-Amino-5-hydroxymethyl-2-methylpyrimidine <=> 4-Amino-2-methyl-5-(phosphooxymethyl)pyrimidine. ATP + 4-Amino-5-hydroxymethyl-2-methylpyrimidine <=> ADP + 4-Amino-2-methyl-5-(phosphooxymethyl)pyrimidine (R03471, EC 2.7.1.49). Catalysed by hydroxymethylpyrimidine/phosphomethylpyrimidine kinase: KPNIH31_17185.
Step 3: 4-Amino-2-methyl-5-(phosphooxymethyl)pyrimidine <=> 4-Amino-5-hydroxymethyl-2-methylpyrimidine diphosphate. Reaction R04509 (KPNIH31_17185), as in step 7 of module M00127.
Step 4: 4-Amino-5-hydroxymethyl-2-methylpyrimidine diphosphate + 4-Methyl-5-(2-phosphooxyethyl)thiazole <=> Thiamin monophosphate. 4-Amino-5-hydroxymethyl-2-methylpyrimidine diphosphate + 4-Methyl-5-(2-phosphooxyethyl)thiazole <=> Diphosphate + Thiamin monophosphate (R03223, EC 2.5.1.3). Catalysed by thiamine-phosphate pyrophosphorylase: KPNIH31_01180.

dTDP-D-Fuc4NAc biosynthesis, Glc-1P => dTDP-D-Fuc4NAc (module M01025, complete in this genome):
Step 1: D-Glucose 1-phosphate <=> dTDP-glucose. dTTP + D-Glucose 1-phosphate <=> Diphosphate + dTDP-glucose (R02328, EC 2.7.7.24). Catalysed by glucose-1-phosphate thymidylyltransferase: KPNIH31_00735.
Step 2: dTDP-glucose <=> dTDP-4-oxo-6-deoxy-D-glucose. dTDP-glucose <=> dTDP-4-oxo-6-deoxy-D-glucose + H2O (R06513, EC 4.2.1.46). Catalysed by dTDP-glucose 4,6-dehydratase: KPNIH31_00730.
Step 3: dTDP-4-oxo-6-deoxy-D-glucose <=> dTDP-4-amino-4,6-dideoxy-D-galactose. dTDP-4-amino-4,6-dideoxy-D-galactose + 2-Oxoglutarate <=> dTDP-4-oxo-6-deoxy-D-glucose + L-Glutamate (R04438, EC 2.6.1.59). Catalysed by dTDP-4-amino-4,6-dideoxygalactose transaminase: KPNIH31_00745.
Step 4: dTDP-4-amino-4,6-dideoxy-D-galactose <=> dTDP-4-acetamido-4,6-dideoxy-alpha-D-galactose. Acetyl-CoA + dTDP-4-amino-4,6-dideoxy-D-galactose <=> CoA + dTDP-4-acetamido-4,6-dideoxy-alpha-D-galactose (R10142, EC 2.3.1.210). Catalysed by dTDP-4-amino-4,6-dideoxy-D-galactose acyltransferase: KPNIH31_00740.

Serine biosynthesis, glycerate-3P => serine (module M00020, complete in this genome):
Step 1: 3-Phospho-D-glycerate <=> 3-Phosphonooxypyruvate. 3-Phospho-D-glycerate + NAD+ <=> 3-Phosphonooxypyruvate + NADH + H+ (R01513, EC 1.1.1.95). Catalysed by D-3-phosphoglycerate dehydrogenase / 2-oxoglutarate reductase: KPNIH31_02830, KPNIH31_07435, KPNIH31_12295, KPNIH31_21475.
Step 2: 3-Phosphonooxypyruvate <=> O-Phospho-L-serine. O-Phospho-L-serine + 2-Oxoglutarate <=> 3-Phosphonooxypyruvate + L-Glutamate (R04173, EC 2.6.1.52). Catalysed by phosphoserine aminotransferase: KPNIH31_08985.
Step 3: O-Phospho-L-serine <=> L-Serine. O-Phospho-L-serine + H2O <=> L-Serine + Orthophosphate (R00582, EC 3.1.3.3). Catalysed by phosphoserine phosphatase: serB (KPNIH31_04310).

Phenylalanine biosynthesis, chorismate => phenylpyruvate => phenylalanine (module M00024, complete in this genome):
Step 1: Chorismate <=> Prephenate (R01715, EC 5.4.99.5). Catalysed by chorismate mutase / prephenate dehydratase: pheA (KPNIH31_19375); chorismate mutase / prephenate dehydrogenase: tyrA (KPNIH31_19385).
